One subsystem of SRR9275276.asm1 (Gibbons-Lab/2021_microbiome_course_data), a genome-scale metabolic model of an organism or community that the file does not name: 63 reactions and 53 genes.
The model file names no subsystems; reactions are grouped by the subsystem or pathway that their identifiers have in BiGG, VMH, KEGG or MetaCyc, so a group may be only a fragment of its pathway.

reaction | equation | compartment | EC | gene rule | PMID
Calcium / sodium antiporter (1:1) | Calcium [cytosol] + Sodium [periplasm] <=> Calcium [periplasm] + Sodium [cytosol] | several | - | k141_87_35 | -
Chloride transport out via proton antiport (2:1) (periplasm) | 2 Chloride [cytosol] + H+ [periplasm] => 2 Chloride [periplasm] + H+ [cytosol] | several | - | k141_23_30 or k141_38_41 | -
Copper (Cu+2) ABC transporter (periplasm) | ATP [cytosol] + Copper [cytosol] + H2O [cytosol] => ADP [cytosol] + Copper [periplasm] + H+ [cytosol] + Phosphate [cytosol] | several | 3.6.3.4 | k141_23_118 or k141_40_81 | -
23dhbsz3  Fe III import | 2-3-dihydroxybenzoylserine trimer-Fe-III [extracellular space] + H+ [periplasm] => 2-3-dihydroxybenzoylserine trimer-Fe-III [periplasm] + H+ [cytosol] | several | - | k141_85_26 | -
23dhbsz3 Fe III transport via ABC system periplasm | ATP [cytosol] + 2-3-dihydroxybenzoylserine trimer-Fe-III [periplasm] + H2O [cytosol] => ADP [cytosol] + 2-3-dihydroxybenzoylserine trimer-Fe-III [cytosol] + H+ [cytosol] + Phosphate [cytosol] | several | - | k141_23_37 and k141_85_16 and k141_85_50 | -
Fe(III)-(2,3-dihydroxybenzoylserine)3 reductase via NADPH | 2 2-3-dihydroxybenzoylserine trimer-Fe-III + NADPH => 2 2-3-dihydroxybenzoylserine trimer + 2 Fe2+ + 3 H+ + NADP+ | cytosol | - | - | -
23DHBS polymer hydrolase | 2-3-dihydroxybenzoylserine trimer + H2O => 2-3-dihydroxybenzoylserine dimer + 2,3-dihydroxybenzoylserine + H+ | cytosol | - | - | -
23DHBS polymer hydrolase | 2-3-dihydroxybenzoylserine dimer + H2O => 2 2,3-dihydroxybenzoylserine + H+ | cytosol | - | - | -
Iron (Fe+2) transport out via proton antiport (periplasm) | Fe2+ [cytosol] + H+ [periplasm] => Fe2+ [periplasm] + H+ [cytosol] | several | - | k141_87_58 | -
Iron (II) transport via ABC system (periplasm) | ATP [cytosol] + Fe2+ [periplasm] + H2O [cytosol] => ADP [cytosol] + Fe2+ [cytosol] + H+ [cytosol] + Phosphate [cytosol] | several | - | k141_28_51 or k141_40_106 | -
Ferroxidase | 4 Fe2+ + 4 H+ + O2 => 4 Iron (Fe3+) + 2 H2O | cytosol | 1.16.3.1 | k141_37_90 | -
Iron (II) transport in via proton symport (periplasm) | Fe2+ [periplasm] + H+ [periplasm] => Fe2+ [cytosol] + H+ [cytosol] | several | - | k141_64_7 | -
Iron transport from ferric-dicitrate via ABC system (periplasm) | ATP [cytosol] + Fe(III)dicitrate [periplasm] + H2O [cytosol] => ADP [cytosol] + 2 Citrate [cytosol] + Iron (Fe3+) [cytosol] + H+ [cytosol] + Phosphate [cytosol] | several | - | (k141_23_37 and k141_85_51) or (k141_61_33 and k141_85_50) or (k141_85_15 and k141_85_16 and k141_85_50) | -
Iron (III) transport via ABC system (periplasm to cytoplasm) | ATP [cytosol] + Iron (Fe3+) [periplasm] + H2O [cytosol] => ADP [cytosol] + Iron (Fe3+) [cytosol] + H+ [cytosol] + Phosphate [cytosol] | several | 3.6.3.30 | k141_58_42 | -
Fe-enterobactin transport via ABC system (periplasm) | ATP [cytosol] + Fe-enterobactin [periplasm] + H2O [cytosol] => ADP [cytosol] + Fe-enterobactin [cytosol] + H+ [cytosol] + Phosphate [cytosol] | several | 3.6.3.34 | (k141_85_16 and k141_85_50) or (k141_23_37 and k141_85_16 and k141_85_50) | -
Fe-enterobactin reduction (Fe(III)-unloading) | FADH2 + 2 Fe-enterobactin => 2 Enterochelin + FAD + 2 Fe2+ + 2 H+ | cytosol | - | - | -
Enterochelin transport (secretion periplasm) | Enterochelin [periplasm] + H+ [periplasm] => Enterochelin [extracellular space] + H+ [cytosol] | several | - | - | -
Mercury (Hg+2) ABC transporter (periplasm) | ATP [cytosol] + H2O [cytosol] + Mercury charged 2 [cytosol] => ADP [cytosol] + H+ [cytosol] + Mercury charged 2 [periplasm] + Phosphate [cytosol] | several | - | k141_23_118 | -
Mercury (Hg+2) transport out via proton antiport (periplasm) | H+ [periplasm] + Mercury charged 2 [cytosol] => H+ [cytosol] + Mercury charged 2 [periplasm] | several | - | k141_87_58 | -
Magnesium (+2) transport in via diffusion | Magnesium [periplasm] => Magnesium [cytosol] | several | - | k141_56_34 | -
Magnesium (Mg+2) ABC transporter (ubtake, periplasm) | ATP [cytosol] + H2O [cytosol] + Magnesium [periplasm] => ADP [cytosol] + H+ [cytosol] + Magnesium [cytosol] + Phosphate [cytosol] | several | 3.6.3.2 | k141_93_119 or (k141_56_34 and k141_89_217) | -
Molybdate transport via ABC system (periplasm) | ATP [cytosol] + H2O [cytosol] + Molybdate [periplasm] => ADP [cytosol] + H+ [cytosol] + Molybdate [cytosol] + Phosphate [cytosol] | several | 3.6.3.29 | k141_11_6 or k141_30_69 or k141_33_70 or k141_89_79 or k141_9_14 | -
Sodium proton antiporter (H:NA is 2) (periplasm) | 2 H+ [periplasm] + Sodium [cytosol] => 2 H+ [cytosol] + Sodium [periplasm] | several | - | k141_64_12 | -
Sodium transport out via proton antiport (cytoplasm to periplasm) | H+ [periplasm] + Sodium [cytosol] => H+ [cytosol] + Sodium [periplasm] | several | - | k141_15_25 or k141_60_46 or k141_89_178 | -
Ammonia reversible transport (periplasm) | Ammonium [periplasm] <=> Ammonium [cytosol] | several | - | k141_78_136 (can also be spontaneous) | -
O2 transport via diffusion (periplasm) | O2 [periplasm] <=> O2 [cytosol] | several | - | none (spontaneous) | -
Phosphate reversible transport via symport (periplasm) | H+ [periplasm] + Phosphate [periplasm] => H+ [cytosol] + Phosphate [cytosol] | several | - | k141_30_100 | -
Phosphate export via facillated diffusion (periplasm) | Phosphate [cytosol] => Phosphate [periplasm] | several | - | k141_93_116 | -
Phosphate transport via ABC system (uptake, periplasm) | ATP [cytosol] + H2O [cytosol] + Phosphate [periplasm] => ADP [cytosol] + H+ [cytosol] + 2 Phosphate [cytosol] | several | 3.6.3.27 | k141_9_13 and k141_9_14 and k141_9_15 | -
Salmochelin s2 Fe III import | H+ [periplasm] + Salmochelin-S2-Fe-III [extracellular space] => H+ [cytosol] + Salmochelin-S2-Fe-III [periplasm] | several | - | k141_35_26 | -
Salmochelin s2 Fe III transport via ABC system periplasm | ATP [cytosol] + H2O [cytosol] + Salmochelin-S2-Fe-III [periplasm] => ADP [cytosol] + H+ [cytosol] + Phosphate [cytosol] + Salmochelin-S2-Fe-III [cytosol] | several | - | (k141_85_16 and k141_85_50) or (k141_23_37 and k141_85_16 and k141_85_50) | -
Salmochelin s2 Fe III reduction and offloading | Reduced FMN + 2 Salmochelin-S2-Fe-III => 2 Fe2+ + FMN C17H19N4O9P + 4 H+ + 2 Salmochelin-S2 | cytosol | - | - | -
Salmochelin s2 hydrolase | H2O + Salmochelin-S2 => Salmochelin-S1 + Salmochelin-SX | cytosol | - | - | -
Salmochelin s1 hydrolase | H2O + Salmochelin-S1 => 2,3-dihydroxybenzoylserine + Salmochelin-SX + H+ | cytosol | - | - | -
Salmochelin S4 Fe III transport via ABC system periplasm | ATP [cytosol] + H2O [cytosol] + Salmochelin-S4-Fe-III [periplasm] => ADP [cytosol] + H+ [cytosol] + Phosphate [cytosol] + Salmochelin-S4-Fe-III [cytosol] | several | - | (k141_85_16 and k141_85_50) or (k141_23_37 and k141_85_16 and k141_85_50) | -
Salmochelin S4 Fe III reduction Fe III unloading | Reduced FMN + 2 Salmochelin-S4-Fe-III => 2 Fe2+ + FMN C17H19N4O9P + 4 H+ + 2 Salmochelin-S4 | cytosol | - | - | -
Salmochelin S4 transport secretion periplasm | H+ [periplasm] + Salmochelin-S4 [periplasm] => H+ [cytosol] + Salmochelin-S4 [extracellular space] | several | - | - | -
Selenite transport via diffusion, cytosol | Selenite [extracellular space] <=> Selenite [cytosol] | several | - | - | -
Selenatenate transport via ABC system (periplasm) | ATP [cytosol] + H2O [cytosol] + Selenate [periplasm] => ADP [cytosol] + H+ [cytosol] + Phosphate [cytosol] + Selenate [cytosol] | several | - | k141_11_6 or k141_17_9 or k141_33_70 | -
SELt | Selenate [extracellular space] <=> Selenate [cytosol] | several | - | - | -
Selenate transport via proton symport (periplasm) | 2 H+ [periplasm] + Selenate [periplasm] => 2 H+ [cytosol] + Selenate [cytosol] | several | - | k141_33_70 | -
Selenite ABC transporter (periplasm) | ATP [cytosol] + H2O [cytosol] + Selenite [periplasm] => ADP [cytosol] + H+ [cytosol] + Phosphate [cytosol] + Selenite [cytosol] | several | - | k141_33_70 | -
Selenite transport via proton symport (periplasm) | H+ [periplasm] + Selenite [periplasm] => H+ [cytosol] + Selenite [cytosol] | several | - | k141_33_70 | -
Sulfate transport in via proton symport (periplasm to cytoplasm) | H+ [periplasm] + Sulfate [periplasm] => H+ [cytosol] + Sulfate [cytosol] | several | - | k141_13_44 | -
Sulfate transport via ABC system (periplasm) | ATP [cytosol] + H2O [cytosol] + Sulfate [periplasm] => ADP [cytosol] + H+ [cytosol] + Phosphate [cytosol] + Sulfate [cytosol] | several | 3.6.3.25 | k141_11_6 or k141_30_68 or k141_33_70 or k141_9_14 | -
Thiosulfate transport via ABC system (periplasm) | ATP [cytosol] + H2O [cytosol] + Thiosulfate [periplasm] => ADP [cytosol] + H+ [cytosol] + Phosphate [cytosol] + Thiosulfate [cytosol] | several | 3.6.3.25 | k141_11_6 or k141_33_70 | -
Cadmium (Cd+2) ABC transporter (periplasm) | ATP [cytosol] + Cadmium [cytosol] + H2O [cytosol] => ADP [cytosol] + Cadmium [periplasm] + H+ [cytosol] + Phosphate [cytosol] | several | 3.6.3.3, 3.6.3.46 | k141_23_118 | -
Cadmium (+2) transport in via permease (no H+) | Cadmium [periplasm] => Cadmium [cytosol] | several | - | - | -
Cadmium (Cd+2) transport out via proton antiport (periplasm) | Cadmium [cytosol] + H+ [periplasm] => Cadmium [periplasm] + H+ [cytosol] | several | - | k141_87_58 | -
Cobalt (Co+2) ABC transporter (periplasm) | ATP [cytosol] + Co2+ [cytosol] + H2O [cytosol] => ADP [cytosol] + Co2+ [periplasm] + H+ [cytosol] + Phosphate [cytosol] | several | - | k141_23_118 or k141_58_42 | -
Cobalt II transport via ABC system periplasm I | ATP [cytosol] + Co2+ [periplasm] + H2O [cytosol] => ADP [cytosol] + Co2+ [cytosol] + H+ [cytosol] + Phosphate [cytosol] | several | - | k141_17_39 or k141_30_44 or k141_58_42 | -
Cobalt (Co+2) transport out via proton antiport (periplasm) | Co2+ [cytosol] + H+ [periplasm] => Co2+ [periplasm] + H+ [cytosol] | several | - | k141_87_58 | -
Potassium ABC transporter (periplasm) | ATP [cytosol] + H2O [cytosol] + Potassium [periplasm] => ADP [cytosol] + H+ [cytosol] + Potassium [cytosol] + Phosphate [cytosol] | several | 3.6.3.10, 3.6.3.12 | (k141_5_24 and k141_5_25) or (k141_5_23 and k141_5_24 and k141_5_25) or (k141_5_21 and k141_5_23 and k141_5_24 and k141_5_25) | -
Potassium transport out via proton antiport (periplasm) | H+ [periplasm] + Potassium [cytosol] => H+ [cytosol] + Potassium [periplasm] | several | - | k141_15_25 or k141_23_72 or k141_56_53 or k141_60_46 or k141_78_78 | -
Potassium transport in via proton symport (periplasm) | H+ [periplasm] + Potassium [periplasm] => H+ [cytosol] + Potassium [cytosol] | several | - | k141_23_27 or k141_56_62 or (k141_56_62 and k141_56_63) | -
Manganese (Mn+2) transport out via proton antiport (periplasm) | H+ [periplasm] + Manganese [cytosol] => H+ [cytosol] + Manganese [periplasm] | several | - | k141_87_58 | -
Manganese Mn2 transport via ABC system periplasm | ATP [cytosol] + H2O [cytosol] + Manganese [periplasm] => ADP [cytosol] + H+ [cytosol] + Manganese [cytosol] + Phosphate [cytosol] | several | 3.6.3.35 | k141_40_106 or k141_87_70 | -
Nickle (Ni+2) ABC transporter (periplasm) | ATP [cytosol] + H2O [cytosol] + Nickel [cytosol] => ADP [cytosol] + H+ [cytosol] + Nickel [periplasm] + Phosphate [cytosol] | several | 3.6.3.24 | k141_23_118 | -
Nickel transport via ABC system (uptake, periplasm) | ATP [cytosol] + H2O [cytosol] + Nickel [periplasm] => ADP [cytosol] + H+ [cytosol] + Nickel [cytosol] + Phosphate [cytosol] | several | 3.6.3.24 | k141_58_42 | -
Nickle (Ni+2) transport out via proton antiport (periplasm) | H+ [periplasm] + Nickel [cytosol] => H+ [cytosol] + Nickel [periplasm] | several | - | k141_87_58 | -
Zinc (Zn+2) ABC transporter, efflux (periplasm) | ATP [cytosol] + H2O [cytosol] + Zinc [cytosol] => ADP [cytosol] + H+ [cytosol] + Phosphate [cytosol] + Zinc [periplasm] | several | 3.6.3.5 | k141_23_118 | -
Zinc (Zn+2) transport via ABC system (periplasm) | ATP [cytosol] + H2O [cytosol] + Zinc [periplasm] => ADP [cytosol] + H+ [cytosol] + Phosphate [cytosol] + Zinc [cytosol] | several | 3.6.3.5 | k141_87_70 or (k141_40_106 and k141_87_70) or (k141_40_106 and k141_87_69 and k141_87_70) | -
Zinc (Zn+2) transport out via proton antiport (periplasm) | H+ [periplasm] + Zinc [cytosol] => H+ [cytosol] + Zinc [periplasm] | several | - | k141_87_58 | -

Genes: k141_87_35, k141_23_118, k141_87_58, k141_23_30, k141_38_41, k141_58_42, k141_40_81, k141_17_39, k141_30_44, k141_23_37, k141_85_16, k141_85_50, k141_85_26, k141_28_51, k141_40_106, k141_64_7, k141_85_51, k141_61_33, k141_85_15, k141_37_90, k141_5_24, k141_5_25, k141_5_23, k141_5_21, k141_23_27, k141_56_62, k141_56_63, k141_15_25, k141_23_72, k141_56_53, k141_60_46, k141_78_78, k141_56_34, k141_93_119, k141_89_217, k141_87_70, k141_11_6, k141_30_69, k141_33_70, k141_89_79, k141_9_14, k141_64_12, k141_89_178, k141_78_136, k141_30_100, k141_93_116, k141_9_13, k141_9_15, k141_35_26, k141_17_9, k141_13_44, k141_30_68, k141_87_69

Subsystem: Inorganic Ion Transport and Metabolism